List of metabolite (bioasp/meneco): adenosylcobalamin biosynthesis II (aerobic)
Organism: an organism or community that the file does not name
7 reactions.
The model file names no subsystems; reactions are grouped by the subsystem or pathway that their identifiers have in BiGG, VMH, KEGG or MetaCyc, so a group may be only a fragment of its pathway.

- 4 H2O + 4 ATP + 4 L-Glutamine + Adenosyl cobyrinate diamide ⇌ 4 Phosphate + 4 H+ + 4 ADP + 4 L-Glutamate + Adenosylcobyric acid in the COO. adenosylcobyric acid synthase (glutamine-hydrolysing), no gene assigned.
- H+ + ATP + L-Glutamate + |GLT-tRNAs| → PPi + AMP + |Charged-GLT-tRNAs| in the COO. Glutamate--tRNA ligase, no gene assigned.
- NADPH + |Charged-GLT-tRNAs| → NADP + L-Glutamate1-semialdehyde + |GLT-tRNAs| in the COO. GLUTRNAREDUCT-RXN, no gene assigned.
- L-Glutamate1-semialdehyde → 5-AMINO-LEVULINATE in the COO. (S)-4-Amino-5-oxopentanoate 4,5-aminomutase, no gene assigned.
- 2 5-AMINO-LEVULINATE → 2 H2O + H+ + Porphobilinogen in the COO. 5-Aminolevulinate hydro-lyase(adding 5-aminolevulinate and, no gene assigned.
- H2O + 4 Porphobilinogen → 4 NH3 + Hydroxymethylbilane in the COO. Porphobilinogen ammonia-lyase (polymerizing), no gene assigned.
- Hydroxymethylbilane → H2O + UroporphyrinogenIII in the COO. Hydroxymethylbilane hydro-lyase(cyclizing), no gene assigned.